AGORA2 Escherichia coli 3 4870: Miscellaneous
Organism: Escherichia coli 3 4870
16 reactions and 31 genes.

reaction | equation | compartment | EC | gene rule | PMID
ADP:alpha-D-aldose-1-phosphate adenylyltransferase | ADP + beta-L-Aldose 1-phosphate ⇌ ADP-aldose + phosphate | cytosol | - | WP_001090366.1 | -
Amide hydrolase | Amide + H2O ⇌ R total + Ammonium | cytosol | - | WP_001301638.1 or BC29_RS01820 | -
cyclic 2,3-diphosphoglycerate synthase | 2,3-bisphosphonato-D-glycerate(5-) + ATP + H+ ⇌ ADP + Cyclic 2,3-bisphospho-D-glycerate + phosphate | cytosol | - | BC29_RS08060 or WP_001219242.1 | -
D-Glyceraldehyde 3-phosphate phosphatase | L-arginine + Glyceraldehyde 3-phosphate ⇌ H+ + L-N2-(2-Carboxyethyl)arginine + phosphate | cytosol | - | WP_000357265.1 or BC29_RS05860 | -
Carboxylic Acid Dissociation | CO2 + H2O ⇌ H+ + Bicarbonate | cytosol | 4.2.1.1 | (WP_000658652.1 or BC29_RS23180 or BC29_RS22010) or WP_000651595.1 | -
Peptidylproline Cis-Trans-Isomerase | Peptidylproline-(Omega=0) ⇌ Peptidylproline-(Omega=180) | cytosol | 5.2.1.8 | WP_000861334.1 | -
Aminoacyl-tRNA Aminoacylhydrolase | N-Substituted-Aminoacyl-tRNA + H2O → N-Substituted-Amino-Acid + tRNA | cytosol | 3.1.1.29 | BC29_RS02485 | -
S-Adenosyl-L-Methionine:2- (3-Carboxy-3-Aminopropyl)-L-Histidine Methyltransferase | Peptide-2-[3-Carboxy-3-(Methylammonio)Propyl]-L-Histidine + S-Adenosyl-L-homocysteine + H+ ⇌ Peptide-2-(3-Carboxy-3-Aminopropyl)-L-Histidine + S-Adenosyl-L-methionine | cytosol | 2.1.1.98 | WP_000838077.1 or WP_000068725.1 or BC29_RS18060 | -
alcohol:NAD+ oxidoreductase | 2-Hydroxymethylnaphthalene + NAD+ ⇌ 2-Naphthaldehyde + H+ + NADH | cytosol | - | BC29_RS16120 or BC29_RS03885 or BC29_RS00335 or BC29_RS14655 or BC29_RS22070 | -
alcohol:NAD+ oxidoreductase | 1-Hydroxymethylnaphthalene + NAD+ ⇌ 1-Naphthaldehyde + H+ + NADH | cytosol | - | BC29_RS03885 or BC29_RS16120 or BC29_RS14655 or BC29_RS22070 or BC29_RS00335 | -
Orthophosphoric-monoester phosphohydrolase (alkaline optimum) | H2O + Phosphate monoester ⇌ H+ + alcohol + phosphate | cytosol | - | WP_000985542.1 or WP_000114286.1 | -
NAD+:peptide-diphthamide N-(ADP-D-ribosyl)transferase | NAD+ + Peptide diphthamide ⇌ H+ + Nicotinamide + Peptide N-(ADP-D-ribosyl)diphthamide | cytosol | - | WP_000477811.1 or BC29_RS23880 | -
primary_alcohol:NAD+ oxidoreductase | Primary alcohol + NAD+ ⇌ Aldehyde + H+ + NADH | cytosol | - | BC29_RS22070 or BC29_RS14655 or BC29_RS00335 or BC29_RS03885 or BC29_RS16120 | -
[Acetyl-CoA carboxylase] phosphate phosphohydrolase | [Acetyl-CoA carboxylase] phosphate + H2O ⇌ [Acetyl-CoA carboxylase] + H+ + phosphate | cytosol | - | WP_000057871.1 or WP_000482901.1 | -
Peroxidase (Multiple Substrates) | Hydrogen peroxide + methanol → formaldehyde + 2 H2O | cytosol | 1.11.1.21, 1.11.1.6, 1.11.1.7 | (BC29_RS18600 or BC29_RS13190 or BC29_RS01885 or WP_000488340.1) or (BC29_RS18600 or BC29_RS01885) | -
Secondary_alcohol:NAD+ oxidoreductase | Secondary alcohol + NAD+ ⇌ H+ + Ketone + NADH | cytosol | - | BC29_RS14655 or BC29_RS22070 or BC29_RS00335 or BC29_RS03885 or BC29_RS16120 | -